SRR9205599.asm1 (Gibbons-Lab/2021_microbiome_course_data): Fructose and mannose metabolism
Organism: an organism or community that the file does not name
8 reactions and 10 genes.
The model file names no subsystems; reactions are grouped by the subsystem or pathway that their identifiers have in BiGG, VMH, KEGG or MetaCyc, so a group may be only a fragment of its pathway.

1. A6PAG
   ATP + D-Galactose => ADP + D-Galactose 6-phosphate + H+  (cytosol)
   Genes: k141_4_53

2. A6PAG2
   ATP + Beta D-Galactose => ADP + D-Galactose 6-phosphate + H+  (cytosol)
   Genes: k141_4_53

3. CD6P
   CTP + D-Fructose 6-phosphate => CDP + D-Fructose 1,6-bisphosphate + H+  (cytosol)
   Genes: k141_99_1

4. D Fructose 1 phosphate D glyceraldehyde 3 phosphate lyase (FBA2), EC 4.1.2.13
   D-Fructose 1-phosphate <=> Dihydroxyacetone phosphate + D-Glyceraldehyde  (cytosol)
   Genes: k141_153_11

5. ID6P
   D-Fructose 6-phosphate + ITP => D-Fructose 1,6-bisphosphate + H+ + IDP  (cytosol)
   Genes: k141_99_1

6. Mannose 1 phosphate guanylyltransferase (MAN1PT), EC 2.7.7.13
   GTP + H+ + D-Mannose 1-phosphate => GDP-D-mannose + Diphosphate  (cytosol)
   Genes: k141_102_20 or k141_143_85 or k141_152_55 or k141_94_5

7. D sorbitol dehydrogenase  D fructose producing (SBTD_D2), EC 1.1.1.14, 1.1.1.15
   NAD+ + D-Sorbitol => D-Fructose + H+ + NADH  (cytosol)
   Genes: k141_126_179 or k141_130_20 or k141_90_40

8. UTP:D-fructose-6-phosphate 1-phosphotransferase EC:2.7.1.11 (r0191)
   D-Fructose 6-phosphate + UTP => D-Fructose 1,6-bisphosphate + H+ + UDP  (cytosol)
   Genes: k141_99_1

Genes: k141_4_53, k141_99_1, k141_153_11, k141_102_20, k141_143_85, k141_152_55, k141_94_5, k141_126_179, k141_130_20, k141_90_40